Histidine metabolism in Deinococcus proteolyticus
Subsystem of 55148.0 (lanl/friendlyNets), a genome-scale metabolic model of Deinococcus proteolyticus. It holds 14 reactions and 12 genes.
The model file names no subsystems; reactions are grouped by the subsystem or pathway that their identifiers have in BiGG, VMH, KEGG or MetaCyc, so a group may be only a fragment of its pathway.

1. 5-Amino-2-oxopentanoate:2-oxoglutarate aminotransferase, EC 2.6.1.9
   L-histidinol-phosphate + 2-Oxoglutarate ⇌ imidazole acetol-phosphate + L-Glutamate  (cytosol)
   Genes: ADY26836.1

2. N-Formimino-L-glutamate formiminohydrolase, EC 3.5.3.8
   Formamide + L-Glutamate → H2O + N-Formimino-L-glutamate  (cytosol)
   Genes: ADY27253.1

3. 1-(5-phospho-D-ribosyl)-ATP:diphosphate phospho-alpha-D-ribosyl-transferase, EC 2.4.2.17
   ATP + PRPP → Phosphoribosyl-ATP + PPi + H+  (cytosol)
   Genes: ADY27215.1

4. Phosphoribosyl-ATP pyrophosphohydrolase, EC 3.6.1.31
   H2O + Phosphoribosyl-ATP → PPi + 2 H+ + Phosphoribosyl-AMP  (cytosol)
   Genes: ADY27209.1

5. 1-(5-phospho-D-ribosyl)-AMP 1,6-hydrolase, EC 3.5.4.19
   Phosphoribosyl-AMP + H2O ⇌ phosphoribosylformiminoaicar-phosphate  (cytosol)
   Genes: ADY27209.1

6. N-(5'-Phospho-D-ribosylformimino)-5-amino-1- (5''-phospho-D-ribosyl)-4-imidazolecarboxamide ketol-isomerase, EC 5.3.1.16
   H+ + phosphoribosylformiminoaicar-phosphate ⇌ phosphoribulosylformimino-AICAR-phosphate  (cytosol)
   Genes: ADY27211.1

7. Imidazole-glycerol-3-phosphate synthase, EC 2.4.2.-, 4.1.3.-, 4.3.2.10
   L-Glutamine + phosphoribulosylformimino-AICAR-phosphate → D-erythro-imidazol-glycerol-phosphate + L-Glutamate + 2 H+ + AICAR  (cytosol)
   Genes: ADY27210.1 or ADY27212.1

8. D-erythro-1-(Imidazol-4-yl)glycerol 3-phosphate hydro-lyase, EC 4.2.1.19
   D-erythro-imidazol-glycerol-phosphate → H2O + imidazole acetol-phosphate  (cytosol)
   Genes: ADY27213.1

9. L-Histidinol-phosphate phosphohydrolase, EC 3.1.3.15
   H2O + L-histidinol-phosphate → L-Histidinol + Phosphate  (cytosol)
   Genes: ADY27213.1

10. L-Histidinol:NAD+ oxidoreductase, EC 1.1.1.23
   NAD + L-Histidinol ⇌ L-Histidinal + NADH + H+  (cytosol)
   Genes: ADY27214.1

11. L-Histidinal:NAD+ oxidoreductase, EC 1.1.1.23
   H2O + NAD + L-Histidinal → NADH + 2 H+ + L-Histidine  (cytosol)
   Genes: ADY27214.1

12. L-histidine ammonia-lyase (urocanate-forming), EC 4.3.1.3
   L-Histidine → Urocanate + NH3  (cytosol)
   Genes: ADY27251.1

13. 4,5-Dihydro-4-oxo-5-imidazolepropanoate hydro-lyase, EC 4.2.1.49
   H+ + 4-Imidazolone-5-propanoate ⇌ H2O + Urocanate  (cytosol)
   Genes: ADY27255.1

14. 4-imidazolone-5-propanoate amidohydrolase, EC 3.5.2.7
   4-Imidazolone-5-propanoate + H2O + H+ → N-Formimino-L-glutamate  (cytosol)
   Genes: ADY27252.1

Genes: ADY26836.1, ADY27251.1, ADY27215.1, ADY27213.1, ADY27214.1, ADY27209.1, ADY27211.1, ADY27252.1, ADY27210.1, ADY27212.1, ADY27253.1, ADY27255.1